Lipopolysaccharide biosynthesis in [Eubacterium] sp. CAG:38 (metagenomic species pangenome msp_0048)
Subsystem of Gut microbiome atlas model msp_0048, a genome-scale metabolic model of [Eubacterium] sp. CAG:38 (metagenomic species pangenome msp_0048). It holds 10 reactions.
The model file names no subsystems; reactions are grouped by the subsystem or pathway that their identifiers have in BiGG, VMH, KEGG or MetaCyc, so a group may be only a fragment of its pathway.

1. 3-Deoxy-D-manno-octulosonate-8-phosphate 8-phosphohydrolase, EC 3.1.3.45
   H2O + 3-Deoxy-D-manno-octulosonate8-phosphate → Phosphate + H+ + KDO  (cytosol)

2. CTP:3-deoxy-D-manno-octulosonate cytidylyltransferase, EC 2.7.7.38
   CTP + KDO → PPi + CMP-KDO  (cytosol)

3. 3-deoxy-D-manno-octulosonic acid transferase, EC 2.-.-.-
   CMP-KDO + Lipid IV(A) ⇌ CMP + KDO-lipid IV(A)  (cytosol)

4. 3-deoxy-D-manno-octulosonic acid transferase, EC 2.-.-.-
   CMP-KDO + KDO-lipid IV(A) ⇌ CMP + kdo2-lipid iva  (cytosol)

5. Endotoxin Synthesis (lauroyl transferase), EC 2.3.1.-
   kdo2-lipid iva + Dodecanoyl-ACP → Lauroyl-KDO2-lipid IV(A) + ACP  (cytosol)

6. UDP-3-O-acetylglucosamine deacetylase, EC 3.5.1.-
   H2O + UDP-3-O-(beta-hydroxymyristoyl)-N-acetylglucosamine → Acetate + UDP-3-O-(beta-hydroxymyristoyl)-D-glucosamine  (cytosol)

7. ATP:2,3,2',3'-tetrakis(3-hydroxytetradecanoyl)-D-glucosaminyl-beta-, EC 2.7.1.130
   ATP + Lipid A disaccharide → ADP + Lipid IV(A)  (cytosol)

8. D-glycero-D-manno-hepose 1-phosphate adenyltransferase, EC 2.7.-.-, 2.7.7.-
   ATP + D-Glycero-D-manno-heptose1-phosphate ⇌ PPi + ADP-D-glycero-D-manno-heptose  (cytosol)

9. sedoheptulose 7-phosphate isomerase, EC 5.-.-.-
   Sedoheptulose7-phosphate ⇌ D-Glycero-D-manno-heptose7-phosphate  (cytosol)

10. D-glycero-D-manno-heptose 7-phosphate kinase, EC 2.7.-.-, 2.7.1.-
   ATP + D-Glycero-D-manno-heptose7-phosphate → ADP + D-Glycero-D-manno-heptose1-7-bisphosphate  (cytosol)